One subsystem of Lactobacillus plantarum strain L. plantarum A6 (Tjmoutinho/Lactobacillus), a genome-scale metabolic model of Lactiplantibacillus plantarum: 20 reactions and 15 genes.
The model file names no subsystems; reactions are grouped by the subsystem or pathway that their identifiers have in BiGG, VMH, KEGG or MetaCyc, so a group may be only a fragment of its pathway.

- H2O + H+ + Creatinine <=> NH3 + N-Methylhydantoin in the cytosol. Creatinine iminohydrolase (EC 3.5.4.1, 3.5.4.21), encoded by 1590_._625_._peg_._1313.
- NH3 + 2,5-Dioxopentanoate => H2O + H+ + 1-Pyrroline-4-hydroxy-2-carboxylate in the cytosol. 1-Pyrroline-4-hydroxy-2-carboxylate aminohydrolase (decyclizing) (EC 3.5.4.22), encoded by 1590_._625_._peg_._19.
- H2O + NADP + gamma-glutamyl-gamma-butyraldehyde => NADPH + 2 H+ + gamma-Glutamyl-GABA in the cytosol. gamma-glutamyl-gamma aminobutyric acid dehydrogenase (EC 1.2.1.-), encoded by 1590_._625_._peg_._2296.
- 2-Oxoglutarate + N-Acetylornithine <=> L-Glutamate + 2-Acetamido-5-oxopentanoate in the cytosol. N2-Acetyl-L-ornithine:2-oxoglutarate aminotransferase (EC 2.6.1.11), encoded by 1590_._625_._peg_._589.
- ATP + L-Glutamate <=> ADP + L-Glutamyl 5-phosphate in the cytosol. ATP:L-glutamate 5-phosphotransferase (EC 2.7.2.11), encoded by 1590_._625_._peg_._129.
- NADPH + H+ + L-Glutamyl 5-phosphate => NADP + Phosphate + L-Glutamate5-semialdehyde in the cytosol. L-glutamate-5-semialdehyde:NADP+ 5-oxidoreductase (phosphorylating) (EC 1.2.1.41), encoded by 1590_._625_._peg_._130.
- L-Glutamate5-semialdehyde => H2O + H+ + 1-Pyrroline-5-carboxylate in the cytosol. L-glutamate 5-semialdehyde dehydratase (spontaneous), no gene assigned.
- NADP + L-Proline <=> NADPH + 2 H+ + 1-Pyrroline-5-carboxylate in the cytosol. L-Proline:NADP+ 5-oxidoreductase (EC 1.5.1.2), encoded by 1590_._625_._peg_._618.
- NAD + L-Proline <=> NADH + 2 H+ + 1-Pyrroline-5-carboxylate in the cytosol. L-Proline:NAD+ 5-oxidoreductase (EC 1.5.1.2), encoded by 1590_._625_._peg_._618.
- Acetyl-CoA + L-Glutamate => CoA + H+ + N-Acetyl-L-glutamate in the cytosol. Acetyl-CoA:L-glutamate N-acetyltransferase (EC 2.3.1.1), encoded by 1590_._625_._peg_._587.
- L-Glutamate + N-Acetylornithine <=> Ornithine + N-Acetyl-L-glutamate in the cytosol. N2-Acetyl-L-ornithine:L-glutamate N-acetyltransferase (EC 2.3.1.35), encoded by 1590_._625_._peg_._587.
- Ornithine + H+ => CO2 + Putrescine in the cytosol. L-ornithine carboxy-lyase (putrescine-forming) (EC 4.1.1.17), encoded by 1590_._625_._peg_._1572.
- Ornithine + Carbamoylphosphate => Phosphate + H+ + Citrulline in the cytosol. Carbamoyl-phosphate:L-ornithine carbamoyltransferase (EC 2.1.3.3), encoded by 1590_._625_._peg_._590.
- ATP + N-Acetyl-L-glutamate <=> ADP + n-acetylglutamyl-phosphate in the cytosol. ATP:N-acetyl-L-glutamate 5-phosphotransferase (EC 2.7.2.8), encoded by 1590_._625_._peg_._588 or 1590_._625_._peg_._588.
- NADPH + H+ + n-acetylglutamyl-phosphate => NADP + Phosphate + 2-Acetamido-5-oxopentanoate in the cytosol. N-acetyl-L-glutamate-5-semialdehyde:NADP+ 5-oxidoreductase (phosphrylating) (EC 1.2.1.38), encoded by 1590_._625_._peg_._586.
- H2O + 4-Guanidinobutanamide => NH3 + 4-Guanidinobutanoate in the cytosol. 4-Guanidinobutanamide amidohydrolase (EC 3.5.1.4), encoded by 1590_._625_._peg_._513.
- Carbamoylphosphate + N-Acetylornithine => Phosphate + H+ + N-Acetyl-L-citrulline in the cytosol. carbamoyl-phosphate:N2-acetyl-L-ornithine carbamoyltransferase (EC 2.1.3.9), encoded by 1590_._625_._peg_._1046.
- H2O + NADP + 4-Aminobutanal => NADPH + 2 H+ + GABA in the cytosol. 4-Aminobutyraldehyde:NAD+ oxidoreductase (EC 1.2.1.3), encoded by 1590_._625_._peg_._156.
- H2O + NAD + 4-Aminobutanal => NADH + 2 H+ + GABA in the cytosol. 4-aminobutanal:NAD+ 1-oxidoreductase (EC 1.2.1.-, 1.2.1.19, 1.2.1.3), encoded by 1590_._625_._peg_._156 or 1590_._625_._peg_._2296.
- H2O + NAD + gamma-glutamyl-gamma-butyraldehyde => NADH + 2 H+ + gamma-Glutamyl-GABA in the cytosol. rxn05126 (EC 1.2.1.-), encoded by 1590_._625_._peg_._2296.

Genes: 1590_._625_._peg_._129, 1590_._625_._peg_._587, 1590_._625_._peg_._1313, 1590_._625_._peg_._1572, 1590_._625_._peg_._19, 1590_._625_._peg_._2296, 1590_._625_._peg_._589, 1590_._625_._peg_._513, 1590_._625_._peg_._588, 1590_._625_._peg_._618, 1590_._625_._peg_._1046, 1590_._625_._peg_._156, 1590_._625_._peg_._130, 1590_._625_._peg_._586, 1590_._625_._peg_._590

Subsystem: Arginine and proline metabolism